Generated by homology with MetaCyc database (JunGeng/Microbiota-D3), a genome-scale metabolic model of Blautia hansenii DSM 20583: subsystems with one or two reactions (part 2 of 4)

superpathway of glyoxylate cycle and fatty acid degradation
1. fumarase;fumarate hydratase;fumarase C;fumarase A;fumarase B, EC 4.2.1.2
   (S)-malate <-> fumarate + H2O  (system)
   Genes: CGC63_RS11240
2. phosphoenolpyruvate carboxykinase (ATP), EC 4.1.1.49
   ATP + oxaloacetate -> ADP + CO2 + phosphoenolpyruvate  (system)
   Genes: pckA

D-serine degradation
1. 2-iminopropanoate deaminase, EC 3.5.99.10
   2-iminopropanoate + H2O -> ammonium + pyruvate  (system)
   Genes: CGC63_RS11980

L-cysteine degradation II
1. 2-iminopropanoate deaminase, EC 3.5.99.10
   2-iminopropanoate + H2O -> ammonium + pyruvate  (system)
   Genes: CGC63_RS11980

L-methionine biosynthesis II (plants)
1. 2-iminopropanoate deaminase, EC 3.5.99.10
   2-iminopropanoate + H2O -> ammonium + pyruvate  (system)
   Genes: CGC63_RS11980

L-serine degradation
1. 2-iminopropanoate deaminase, EC 3.5.99.10
   2-iminopropanoate + H2O -> ammonium + pyruvate  (system)
   Genes: CGC63_RS11980

L-tryptophan degradation II (via pyruvate)
1. 2-iminopropanoate deaminase, EC 3.5.99.10
   2-iminopropanoate + H2O -> ammonium + pyruvate  (system)
   Genes: CGC63_RS11980

felinine and 3-methyl-3-sulfanylbutan-1-ol biosynthesis
1. 2-iminopropanoate deaminase, EC 3.5.99.10
   2-iminopropanoate + H2O -> ammonium + pyruvate  (system)
   Genes: CGC63_RS11980

glutathione-mediated detoxification I
1. 2-iminopropanoate deaminase, EC 3.5.99.10
   2-iminopropanoate + H2O -> ammonium + pyruvate  (system)
   Genes: CGC63_RS11980

glycine betaine degradation I
1. 2-iminopropanoate deaminase, EC 3.5.99.10
   2-iminopropanoate + H2O -> ammonium + pyruvate  (system)
   Genes: CGC63_RS11980

L-cysteine biosynthesis III (from L-homocysteine)
1. 2-iminobutanoate deaminase, EC 3.5.99.10
   2-iminobutanoate + H+ + H2O -> 2-oxobutanoate + ammonium  (system)
   Genes: CGC63_RS11980

L-methionine degradation II
1. 2-iminobutanoate deaminase, EC 3.5.99.10
   2-iminobutanoate + H+ + H2O -> 2-oxobutanoate + ammonium  (system)
   Genes: CGC63_RS11980

L-threonine degradation I
1. 2-iminobutanoate deaminase, EC 3.5.99.10
   2-iminobutanoate + H+ + H2O -> 2-oxobutanoate + ammonium  (system)
   Genes: CGC63_RS11980
2. phosphate propionyltransferase;phosphate propanoyltransferase, EC 2.3.1.222
   propanoyl-CoA + phosphate <-> CoA + propanoyl phosphate  (system)
   Genes: CGC63_RS02340
   Evidence: PMID 17158662

hypoglycin biosynthesis
1. 2-iminobutanoate deaminase, EC 3.5.99.10
   2-iminobutanoate + H+ + H2O -> 2-oxobutanoate + ammonium  (system)
   Genes: CGC63_RS11980

D-sorbitol degradation I
1. fructokinase;ATP:D-fructose 6-phosphotransferase;manno(fructo)kinase, EC 2.7.1.4
   ATP + beta-D-fructofuranose -> ADP + beta-D-fructofuranose 6-phosphate + H+  (system)
   Genes: CGC63_RS15005 or CGC63_RS02245 or WP_154965483.1

mannitol cycle
1. fructokinase;ATP:D-fructose 6-phosphotransferase;manno(fructo)kinase, EC 2.7.1.4
   ATP + beta-D-fructofuranose -> ADP + beta-D-fructofuranose 6-phosphate + H+  (system)
   Genes: CGC63_RS15005 or CGC63_RS02245 or WP_154965483.1

sucrose degradation I (sucrose phosphotransferase)
1. sucrose hydrolase;sucrase;sucrose-6-phosphate hydrolase
   sucrose 6G-phosphate + H2O -> beta-D-fructofuranose + beta-D-glucose 6-phosphate  (system)
   Genes: CGC63_RS15010 or CGC63_RS02560 or CGC63_RS02240
2. fructokinase;ATP:D-fructose 6-phosphotransferase;manno(fructo)kinase, EC 2.7.1.4
   ATP + beta-D-fructofuranose -> ADP + beta-D-fructofuranose 6-phosphate + H+  (system)
   Genes: CGC63_RS15005 or CGC63_RS02245 or WP_154965483.1

sucrose degradation VII (sucrose 3-dehydrogenase)
1. fructokinase;ATP:D-fructose 6-phosphotransferase;manno(fructo)kinase, EC 2.7.1.4
   ATP + beta-D-fructofuranose -> ADP + beta-D-fructofuranose 6-phosphate + H+  (system)
   Genes: CGC63_RS15005 or CGC63_RS02245 or WP_154965483.1

methyl phomopsenoate biosynthesis
1. farnesyl diphosphate synthase;omega,E,E-farnesyl diphosphate synthase;farnesyl pyrophosphate synthase, EC 2.5.1.10
   isopentenyl diphosphate + geranyl diphosphate -> (2E,6E)-farnesyl diphosphate + diphosphate  (system)
   Genes: CGC63_RS10635
2. geranylgeranyl pyrophosphate synthase;geranylgeranyl diohosphate synthase;geranylgeranyl diphosphate synthase;omega,E,E,E-geranyl-geranyl diphosphate synthase;farnesyltranstransferase;fusicoccadiene synthase, EC 2.5.1.29
   isopentenyl diphosphate + (2E,6E)-farnesyl diphosphate -> geranylgeranyl diphosphate + diphosphate  (system)
   Genes: CGC63_RS10635

folate polyglutamylation
1. formate--tetrahydrofolate ligase;formate:tetrahydrofolate ligase;formyltetrahydrofolate synthetase;formate:tetrahydropteroylpolyglutamate ligase;formate-tetrahydrofolate ligase, EC 6.3.4.3
   ATP + formate + H4PteGlun <-> ADP + FORMYL-THF-GLU-N + phosphate  (system)
   Genes: WP_003021429.1 or WP_003021432.1 or WP_003021435.1 or WP_004221345.1 or WP_004221348.1

carbon tetrachloride degradation II
1. NADP-dependent formate dehydrogenase, EC 1.17.1.10
   formate + NADP+ <-> CO2 + NADPH  (system)
   Genes: gltA
2. corrinoid/iron-sulfur protein
   2 carbon tetrachloride + A(H2) -> an oxidized electron carrier + 2 chloride + 2 trichloromethyl radical + 2 H+  (system)
   Genes: acsD or acsC

brassicicene C biosynthesis
1. geranylgeranyl pyrophosphate synthase;geranylgeranyl diohosphate synthase;geranylgeranyl diphosphate synthase;omega,E,E,E-geranyl-geranyl diphosphate synthase;farnesyltranstransferase;fusicoccadiene synthase, EC 2.5.1.29
   isopentenyl diphosphate + (2E,6E)-farnesyl diphosphate -> geranylgeranyl diphosphate + diphosphate  (system)
   Genes: CGC63_RS10635

fusicoccin A biosynthesis
1. geranylgeranyl pyrophosphate synthase;geranylgeranyl diohosphate synthase;geranylgeranyl diphosphate synthase;omega,E,E,E-geranyl-geranyl diphosphate synthase;farnesyltranstransferase;fusicoccadiene synthase, EC 2.5.1.29
   isopentenyl diphosphate + (2E,6E)-farnesyl diphosphate -> geranylgeranyl diphosphate + diphosphate  (system)
   Genes: CGC63_RS10635

geranylgeranyl diphosphate biosynthesis
1. geranylgeranyl pyrophosphate synthase;geranylgeranyl diohosphate synthase;geranylgeranyl diphosphate synthase;omega,E,E,E-geranyl-geranyl diphosphate synthase;farnesyltranstransferase;fusicoccadiene synthase, EC 2.5.1.29
   isopentenyl diphosphate + (2E,6E)-farnesyl diphosphate -> geranylgeranyl diphosphate + diphosphate  (system)
   Genes: CGC63_RS10635

ophiobolin F biosynthesis
1. geranylgeranyl pyrophosphate synthase;geranylgeranyl diohosphate synthase;geranylgeranyl diphosphate synthase;omega,E,E,E-geranyl-geranyl diphosphate synthase;farnesyltranstransferase;fusicoccadiene synthase, EC 2.5.1.29
   isopentenyl diphosphate + (2E,6E)-farnesyl diphosphate -> geranylgeranyl diphosphate + diphosphate  (system)
   Genes: CGC63_RS10635

paspaline biosynthesis
1. geranylgeranyl pyrophosphate synthase;geranylgeranyl diohosphate synthase;geranylgeranyl diphosphate synthase;omega,E,E,E-geranyl-geranyl diphosphate synthase;farnesyltranstransferase;fusicoccadiene synthase, EC 2.5.1.29
   isopentenyl diphosphate + (2E,6E)-farnesyl diphosphate -> geranylgeranyl diphosphate + diphosphate  (system)
   Genes: CGC63_RS10635

plaunotol biosynthesis
1. geranylgeranyl pyrophosphate synthase;geranylgeranyl diohosphate synthase;geranylgeranyl diphosphate synthase;omega,E,E,E-geranyl-geranyl diphosphate synthase;farnesyltranstransferase;fusicoccadiene synthase, EC 2.5.1.29
   isopentenyl diphosphate + (2E,6E)-farnesyl diphosphate -> geranylgeranyl diphosphate + diphosphate  (system)
   Genes: CGC63_RS10635

flavin biosynthesis IV (mammalian)
1. riboflavin kinase, EC 2.7.1.26
   ATP + riboflavin -> ADP + FMN + H+  (system)
   Genes: CGC63_RS05755
2. FAD synthetase;FMN adenylyltransferase, EC 2.7.7.2
   ATP + FMN + H+ -> FAD + diphosphate  (system)
   Genes: CGC63_RS05755

pyrimidine ribonucleosides salvage III
1. cytidine nucleosidase, EC 3.2.2.3
   cytidine + H2O -> cytosine + D-Ribose  (system)
   Genes: CGC63_RS02060

L-alanine biosynthesis III
1. cysteine desulfurase;L-cysteine:[protein cysteine] sulfurtransferase
   L-cysteine + -Cys- -> L-alanine + C15812  (system)
   Genes: CGC63_RS11815 or nifS

molybdenum cofactor biosynthesis
1. cysteine desulfurase;L-cysteine:[protein cysteine] sulfurtransferase
   L-cysteine + -Cys- -> L-alanine + C15812  (system)
   Genes: CGC63_RS11815 or nifS

tRNA-uridine 2-thiolation (cytoplasmic)
1. cysteine desulfurase;L-cysteine:[protein cysteine] sulfurtransferase
   L-cysteine + -Cys- -> L-alanine + C15812  (system)
   Genes: CGC63_RS11815 or nifS

tRNA-uridine 2-thiolation (mammalian mitochondria)
1. cysteine desulfurase;L-cysteine:[protein cysteine] sulfurtransferase
   L-cysteine + -Cys- -> L-alanine + C15812  (system)
   Genes: CGC63_RS11815 or nifS

tRNA-uridine 2-thiolation (thermophilic bacteria)
1. cysteine desulfurase;L-cysteine:[protein cysteine] sulfurtransferase
   L-cysteine + -Cys- -> L-alanine + C15812  (system)
   Genes: CGC63_RS11815 or nifS

pyruvate fermentation to butanol I
1. butanal reductase;butanal reducatase;butanol dehydrogenase, EC 1.1.1.2
   butan-1-ol + NADP+ <-> butan-1-al + NADPH + H+  (system)
   Genes: CGC63_RS11370
2. pyruvate synthase;pyruvate:ferredoxin oxidoreductase;pyruvate ferredoxin oxidoreductase;pyruvate-ferredoxin oxidoreductase, EC 1.2.7.1
   CoA + 2 Oxidized-ferredoxins + pyruvate <-> acetyl-CoA + CO2 + H+ + 2 Reduced-ferredoxins  (system)
   Genes: nifJ

D-allose degradation
1. allose-6-phosphate isomerase
   aldehydo-D-allose 6-phosphate <-> D-allulose 6-phosphate  (system)
   Genes: rpiB

pyridoxal 5'-phosphate biosynthesis I
1. 1-deoxy-D-xylulose-5-phosphate synthase;1-deoxy-D-xylulose 5-phosphate synthase;1-deoxyxylulose-5-phosphate synthase, EC 2.2.1.7
   D-glyceraldehyde 3-phosphate + H+ + pyruvate -> CO2 + 1-deoxy-D-xylulose 5-phosphate  (system)
   Genes: dxs or CGC63_RS14080

pyrimidine deoxyribonucleotides de novo biosynthesis II
1. dTDP kinase, EC 2.7.4.6
   ATP + dTDP -> ADP + dTTP  (system)
   Genes: CGC63_RS12690
2. dTMP synthase;thymidylate synthase;5,10-methylenetetrahydrofolate:dUMP C-methyltransferase, EC 2.1.1.45
   dUMP + (-)CH2H4folate -> DIHYDROFOLATE-GLU-N + dTMP  (system)
   Genes: thyA

L-alanine degradation II (to D-lactate)
1. alanine aminotransferase;alanine:2-oxoglutarate aminotransferase;alanine transaminase;glutamatemdashpyruvate aminotransferase;L-alanine:2-oxoglutarate aminotransferase, EC 2.6.1.2
   2-oxoglutarate + L-alanine <-> L-glutamate + pyruvate  (system)
   Genes: CGC63_RS04865
2. D-lactate dehydrogenase, EC 1.1.1.28
   NADH + H+ + pyruvate -> (R)-lactate + NAD+  (system)
   Genes: CGC63_RS08740

vancomycin resistance I
1. D-lactate dehydrogenase, EC 1.1.1.28
   NADH + H+ + pyruvate -> (R)-lactate + NAD+  (system)
   Genes: CGC63_RS08740

polymyxin resistance
1. UDP-beta-L-threo-pentapyranos-4-ulose aminotransferase;UDP-4-amino-4-deoxy-L-arabinose aminotransferase, EC 2.6.1.92, 2.6.1.87
   2-oxoglutarate + UDP-4-amino-4-deoxy-beta-L-arabinopyranose <-> UDP-beta-L-threo-pentapyranos-4-ulose + L-glutamate  (system)
   Genes: CGC63_RS04550

nicotinate degradation III
1. dimethylmaleate hydratase, EC 4.2.1.85
   (2R,3S)-2,3-dimethylmalate <-> dimethylmaleate + H2O  (system)
   Genes: leuD or leuC

L-isoleucine biosynthesis II
1. 2,3-dihydroxy-3-methylvalerate hydro-lyase;(R)-2,3-dihydroxy-3-methylpentanoate dehydratase;dihydroxy-acid dehydratase, EC 4.2.1.9
   (R)-2,3-dihydroxy-3-methylpentanoate -> (S)-3-methyl-2-oxopentanoate + H2O  (system)
   Genes: ilvD
2. (S)-2-aceto-2-hydroxybutanoate synthase;acetohydroxybutanoate synthase;pyruvate:2-oxobutanoate acetaldehydetransferase (decarboxylating), EC 2.2.1.6
   2-oxobutanoate + H+ + pyruvate -> (S)-2-aceto-2-hydroxybutanoate + CO2  (system)
   Genes: ilvB or ilvN

L-isoleucine biosynthesis IV
1. 2,3-dihydroxy-3-methylvalerate hydro-lyase;(R)-2,3-dihydroxy-3-methylpentanoate dehydratase;dihydroxy-acid dehydratase, EC 4.2.1.9
   (R)-2,3-dihydroxy-3-methylpentanoate -> (S)-3-methyl-2-oxopentanoate + H2O  (system)
   Genes: ilvD
2. (S)-2-aceto-2-hydroxybutanoate synthase;acetohydroxybutanoate synthase;pyruvate:2-oxobutanoate acetaldehydetransferase (decarboxylating), EC 2.2.1.6
   2-oxobutanoate + H+ + pyruvate -> (S)-2-aceto-2-hydroxybutanoate + CO2  (system)
   Genes: ilvB or ilvN

CMP-pseudaminate biosynthesis
1. UDP-2-acetamido-2,6-dideoxy-beta-L-arabino-hex-4-ulose aminotransferase, EC 2.6.1.92
   2-oxoglutarate + UDP-4-amino-4,6-dideoxy-N-acetyl-beta-L-altrosamine <-> UDP-2-acetamido-2,6-dideoxy-beta-L-arabino-hex-4-ulose + L-glutamate  (system)
   Genes: CGC63_RS04550

phosphatidate metabolism, as a signaling molecule
1. diacylglycerol kinase, EC 2.7.1.107
   ATP + 1,2-Diacyl-sn-glycerol -> ADP + 1-acyl-2-hexadecenoyl-sn-glycero-3-phosphate + H+  (system)
   Genes: CGC63_RS12640

guanosine deoxyribonucleotides de novo biosynthesis I
1. dGDP kinase, EC 2.7.4.6
   ATP + dGDP -> ADP + dGTP  (system)
   Genes: CGC63_RS12690

guanosine deoxyribonucleotides de novo biosynthesis II
1. dGDP kinase, EC 2.7.4.6
   ATP + dGDP -> ADP + dGTP  (system)
   Genes: CGC63_RS12690

2'-deoxy-alpha-D-ribose 1-phosphate degradation
1. deoxyribose 1,5-phosphomutase;phosphodeoxyribomutase, EC 5.4.2.7
   2-deoxy-alpha-D-ribose 1-phosphate <-> DEOXY-RIBOSE-5P  (system)
   Genes: CGC63_RS14010
2. deoxyribose-phosphate aldolase, EC 4.1.2.4
   DEOXY-RIBOSE-5P <-> acetaldehyde + D-glyceraldehyde 3-phosphate  (system)
   Genes: WP_004220522.1

alginate degradation
1. 2-keto-3-deoxygluconate kinase;2-dehydro-3-deoxygluconokinase;2-keto-3-deoxy-gluconate kinase;2-dehydro-3-deoxy-D-gluconate kinase;2-dehydro-3-deoxygluconate kinase, EC 2.7.1.178, 2.7.1.45
   2-dehydro-3-deoxy-D-gluconate + ATP -> 2-dehydro-3-deoxy-D-gluconate 6-phosphate + ADP + H+  (system)
   Genes: CGC63_RS07440 or CGC63_RS05495 or CGC63_RS05500

3-dehydroquinate biosynthesis I
1. 3-deoxy-7-phosphoheptulonate synthase;DAHP synthase, EC 2.5.1.54
   D-erythrose 4-phosphate + phosphoenolpyruvate + H2O <-> 3-deoxy-D-arabino-heptulosonate 7-phosphate + phosphate  (system)
   Genes: CGC63_RS10555
2. 3-dehydroquinate synthase, EC 4.2.3.4
   3-deoxy-D-arabino-heptulosonate 7-phosphate -> 3-dehydroquinate + phosphate  (system)
   Genes: aroB

D-xylose degradation III
1. D-xylose dehydrogenase, EC 1.1.1.179
   Xylose + NADP+ <-> D-xylono-1,5-lactone + NADPH + H+  (system)
   Genes: CGC63_RS00195

N6-L-threonylcarbamoyladenosine37-modified tRNA biosynthesis
1. N6-L-threonylcarbamoyladenine synthase, EC 2.3.1.234
   (L-threonylcarbamoyl)adenylate + 16S -rRNA adenine -> AMP + N6-L-threonylcarbamoyladenine37-tRNAs  (system)
   Genes: tsaD

pyrimidine ribonucleosides degradation
1. cytidine deaminase, EC 3.5.4.5
   cytidine + H+ + H2O -> ammonium + uridine  (system)
   Genes: cdd
2. uridine phosphorylase, EC 2.4.2.2, 2.4.2.3
   phosphate + uridine <-> alpha-D-ribose-1-phosphate + uracil  (system)
   Genes: CGC63_RS13985

pyrimidine ribonucleosides salvage II
1. cytidine deaminase, EC 3.5.4.5
   cytidine + H+ + H2O -> ammonium + uridine  (system)
   Genes: cdd
2. uridine nucleosidase;uridine ribohydrolase, EC 3.2.2.3
   uridine + H2O -> D-Ribose + uracil  (system)
   Genes: CGC63_RS02060

UTP and CTP dephosphorylation I
1. CTP synthetase;CTP synthase, EC 6.3.4.2
   ATP + L-glutamine + UTP + H2O -> ADP + CTP + L-glutamate + 2 H+ + phosphate  (system)
   Genes: CGC63_RS13875

UTP and CTP dephosphorylation II
1. CTP synthetase;CTP synthase, EC 6.3.4.2
   ATP + L-glutamine + UTP + H2O -> ADP + CTP + L-glutamate + 2 H+ + phosphate  (system)
   Genes: CGC63_RS13875

L-glutamine biosynthesis III
1. citrate synthase, EC 2.3.3.16, 2.3.3.1
   acetyl-CoA + oxaloacetate + H2O -> citrate + CoA + H+  (system)
   Genes: CGC63_RS11650
2. isocitrate dehydrogenase;NADP-dependent isocitrate dehydrogenase;NADP+-dependent isocitrate dehydrogenase, EC 1.1.1.42
   NADP+ + D-threo-isocitrate <-> 2-oxoglutarate + CO2 + NADPH  (system)
   Genes: CGC63_RS07530

glyoxylate cycle
1. citrate synthase, EC 2.3.3.16, 2.3.3.1
   acetyl-CoA + oxaloacetate + H2O -> citrate + CoA + H+  (system)
   Genes: CGC63_RS11650

L-phenylalanine biosynthesis I
1. chorismate mutase, EC 5.4.99.5
   chorismate <-> prephenate  (system)
   Genes: CGC63_RS08440
2. prephenate dehydratase, EC 4.2.1.51
   prephenate + H+ <-> CO2 + 3-phenyl-2-oxopropanoate + H2O  (system)
   Genes: CGC63_RS08440

L-phenylalanine biosynthesis II
1. chorismate mutase, EC 5.4.99.5
   chorismate <-> prephenate  (system)
   Genes: CGC63_RS08440

L-tyrosine biosynthesis I
1. chorismate mutase, EC 5.4.99.5
   chorismate <-> prephenate  (system)
   Genes: CGC63_RS08440

L-tyrosine biosynthesis II
1. chorismate mutase, EC 5.4.99.5
   chorismate <-> prephenate  (system)
   Genes: CGC63_RS08440
2. arogenate dehydrogenase, EC 1.3.1.78
   L-arogenate + NADP+ -> CO2 + NADPH + L-tyrosine  (system)
   Genes: CGC63_RS06355

L-tyrosine biosynthesis III
1. chorismate mutase, EC 5.4.99.5
   chorismate <-> prephenate  (system)
   Genes: CGC63_RS08440

bacilysin biosynthesis
1. chorismate mutase, EC 5.4.99.5
   chorismate <-> prephenate  (system)
   Genes: CGC63_RS08440

salinosporamide A biosynthesis
1. chorismate mutase, EC 5.4.99.5
   chorismate <-> prephenate  (system)
   Genes: CGC63_RS08440

choline-O-sulfate degradation
1. choline sulfatase, EC 3.1.6.6
   choline sulfate + H2O -> choline + H+ + sulfate  (system)
   Genes: CGC63_RS02900

cell-surface glycoconjugate-linked phosphocholine biosynthesis
1. choline kinase, EC 2.7.1.32
   ATP + choline -> ADP + phosphocholine + H+  (system)
   Genes: CGC63_RS00550 or CGC63_RS00545
2. choline-phosphate cytidylyltransferase;CTP:phosphocholine cytidylyltransferase;cholinephosphate cytidylyltransferase, EC 2.7.7.15
   CTP + phosphocholine + H+ -> CDP-choline + diphosphate  (system)
   Genes: CGC63_RS00550 or CGC63_RS00545

phosphatidylcholine biosynthesis I
1. choline kinase, EC 2.7.1.32
   ATP + choline -> ADP + phosphocholine + H+  (system)
   Genes: CGC63_RS00550 or CGC63_RS00545
2. choline-phosphate cytidylyltransferase;CTP:phosphocholine cytidylyltransferase;cholinephosphate cytidylyltransferase, EC 2.7.7.15
   CTP + phosphocholine + H+ -> CDP-choline + diphosphate  (system)
   Genes: CGC63_RS00550 or CGC63_RS00545

plasmalogen biosynthesis
1. choline kinase, EC 2.7.1.32
   ATP + choline -> ADP + phosphocholine + H+  (system)
   Genes: CGC63_RS00550 or CGC63_RS00545
2. choline-phosphate cytidylyltransferase;CTP:phosphocholine cytidylyltransferase;cholinephosphate cytidylyltransferase, EC 2.7.7.15
   CTP + phosphocholine + H+ -> CDP-choline + diphosphate  (system)
   Genes: CGC63_RS00550 or CGC63_RS00545

L-citrulline degradation
1. carbamate phosphorylase;carbamate kinase
   ATP + carbamate <-> ADP + carbamoyl phosphate  (system)
   Genes: arcC
2. L-ornithine carbamoyltransferase;ornithine carbamoyltransferase, catabolic, EC 2.1.3.3
   carbamoyl phosphate + L-ornithine <-> L-citrulline + H+ + phosphate  (system)
   Genes: argF

allantoin degradation IV (anaerobic)
1. carbamate phosphorylase;carbamate kinase
   ATP + carbamate <-> ADP + carbamoyl phosphate  (system)
   Genes: arcC

guadinomine B biosynthesis
1. carbamate phosphorylase;carbamate kinase
   ATP + carbamate <-> ADP + carbamoyl phosphate  (system)
   Genes: arcC

CMP phosphorylation
1. CMP kinase;cytidine monophosphate kinase, EC 2.7.4.14, 2.7.4.25
   ATP + CMP <-> ADP + CDP  (system)
   Genes: cmk
2. CDP kinase, EC 2.7.4.6
   ATP + CDP -> ADP + CTP  (system)
   Genes: CGC63_RS12690

tunicamycin biosynthesis
1. UTP diphosphatase;UTP pyrophosphatase, EC 3.6.1.9
   UTP + H2O -> diphosphate + H+ + UMP  (system)
   Genes: CGC63_RS11075
   Evidence: PMID 12218018

cardiolipin biosynthesis I
1. cardiolipin synthase
   2 L-1-PHOSPHATIDYL-GLYCEROL -> CARDIOLIPIN + glycerol  (system)
   Genes: cls
2. CDP-diacylglycerol glycerol-3-phosphate 3-phosphatidyltransferase;phosphatidylglycerophosphate synthase;CDP-diacylglycerol--glycerol-3-phosphate 3-phosphatidyltransferase;phosphatidylglycerolphosphate synthase, EC 2.7.8.5
   CDP-DAG + sn-glycerol 3-phosphate -> CMP + 1-(3-sn-phosphatidyl)-sn-glycerol 3-phosphate + H+  (system)
   Genes: pgsA

lactose degradation III
1. lactose beta-galactosidase;lactose galactohydrolase;lactase, EC 3.2.1.108
   LACT + H2O -> beta-D-galactopyranose + D-Glucose  (system)
   Genes: lacZ or CGC63_RS01510 or CGC63_RS11885

L-homoserine biosynthesis
1. aspartate kinase;aspartokinase, EC 2.7.2.4
   ATP + L-aspartate -> ADP + L-aspartyl-4-phosphate  (system)
   Genes: CGC63_RS08975 or CGC63_RS08415
2. aspartate semialdehyde dehydrogenase;aspartate-beta-semialdehyde dehydrogenase;aspartate-semialdehyde dehydrogenase, EC 1.2.1.11
   L-aspartate 4-semialdehyde + NADP+ + phosphate <-> L-aspartyl-4-phosphate + NADPH + H+  (system)
   Genes: asd

ectoine biosynthesis
1. aspartate kinase;aspartokinase, EC 2.7.2.4
   ATP + L-aspartate -> ADP + L-aspartyl-4-phosphate  (system)
   Genes: CGC63_RS08975 or CGC63_RS08415
2. aspartate semialdehyde dehydrogenase;aspartate-beta-semialdehyde dehydrogenase;aspartate-semialdehyde dehydrogenase, EC 1.2.1.11
   L-aspartate 4-semialdehyde + NADP+ + phosphate <-> L-aspartyl-4-phosphate + NADPH + H+  (system)
   Genes: asd

grixazone biosynthesis
1. aspartate kinase;aspartokinase, EC 2.7.2.4
   ATP + L-aspartate -> ADP + L-aspartyl-4-phosphate  (system)
   Genes: CGC63_RS08975 or CGC63_RS08415
2. aspartate semialdehyde dehydrogenase;aspartate-beta-semialdehyde dehydrogenase;aspartate-semialdehyde dehydrogenase, EC 1.2.1.11
   L-aspartate 4-semialdehyde + NADP+ + phosphate <-> L-aspartyl-4-phosphate + NADPH + H+  (system)
   Genes: asd

norspermidine biosynthesis
1. aspartate kinase;aspartokinase, EC 2.7.2.4
   ATP + L-aspartate -> ADP + L-aspartyl-4-phosphate  (system)
   Genes: CGC63_RS08975 or CGC63_RS08415
2. aspartate semialdehyde dehydrogenase;aspartate-beta-semialdehyde dehydrogenase;aspartate-semialdehyde dehydrogenase, EC 1.2.1.11
   L-aspartate 4-semialdehyde + NADP+ + phosphate <-> L-aspartyl-4-phosphate + NADPH + H+  (system)
   Genes: asd

L-asparagine biosynthesis II
1. L-aspartate:ammonia ligase (AMP-forming);asparagine synthetase, EC 6.3.1.1
   ammonium + ATP + L-aspartate -> AMP + L-asparagine + diphosphate + H+  (system)
   Genes: asnA

nitric oxide biosynthesis II (mammals)
1. arginosuccinate synthetase;argininosuccinate synthase, EC 6.3.4.5
   ATP + L-aspartate + L-citrulline -> AMP + L-arginino-succinate + diphosphate + H+  (system)
   Genes: CGC63_RS03825
2. argininosuccinate lyase;argininosuccinase, EC 4.3.2.1
   L-arginino-succinate <-> L-arginine + fumarate  (system)
   Genes: argH

4-hydroxy-2(1H)-quinolone biosynthesis
1. anthranilate synthase, EC 4.1.3.27
   chorismate + L-glutamine <-> anthranilate + L-glutamate + H+ + pyruvate  (system)
   Genes: pabB or CGC63_RS06860

L-tryptophan biosynthesis
1. anthranilate synthase, EC 4.1.3.27
   chorismate + L-glutamine <-> anthranilate + L-glutamate + H+ + pyruvate  (system)
   Genes: pabB or CGC63_RS06860

acridone alkaloid biosynthesis
1. anthranilate synthase, EC 4.1.3.27
   chorismate + L-glutamine <-> anthranilate + L-glutamate + H+ + pyruvate  (system)
   Genes: pabB or CGC63_RS06860

melibiose degradation
1. alpha-galactosidase;melibiose alpha-galactosidase, EC 3.2.1.22
   melibiose + H2O -> Galactose + D-Glucose  (system)
   Genes: CGC63_RS02520
   Evidence: PMID 5418105, 976079

staphyloxanthin biosynthesis
1. 4,4'-diaponeurosporenal dehydrogenase
   4,4'-diaponeurosporenal + NAD+ + H2O -> 4,4'-diaponeurosporenoate + NADH + 2 H+  (system)
   Genes: CGC63_RS11055

L-alanine biosynthesis I
1. alanine racemase, EC 5.1.1.1
   L-alanine <-> D-alanine  (system)
   Genes: alr

L-alanine degradation I
1. alanine racemase, EC 5.1.1.1
   L-alanine <-> D-alanine  (system)
   Genes: alr

L-alanine degradation IV
1. alanine dehydrogenase;L-alanine dehydrogenase, EC 1.4.1.1
   L-alanine + NAD+ + H2O -> ammonium + NADH + H+ + pyruvate  (system)
   Genes: ald

C4 photosynthetic carbon assimilation cycle, NAD-ME type
1. alanine aminotransferase;alanine:2-oxoglutarate aminotransferase;alanine transaminase;glutamatemdashpyruvate aminotransferase;L-alanine:2-oxoglutarate aminotransferase, EC 2.6.1.2
   2-oxoglutarate + L-alanine <-> L-glutamate + pyruvate  (system)
   Genes: CGC63_RS04865
2. aspartate aminotransferase;aspartate transaminase, EC 2.6.1.1
   2-oxoglutarate + L-aspartate <-> L-glutamate + oxaloacetate  (system)
   Genes: CGC63_RS01820

L-alanine biosynthesis II
1. alanine aminotransferase;alanine:2-oxoglutarate aminotransferase;alanine transaminase;glutamatemdashpyruvate aminotransferase;L-alanine:2-oxoglutarate aminotransferase, EC 2.6.1.2
   2-oxoglutarate + L-alanine <-> L-glutamate + pyruvate  (system)
   Genes: CGC63_RS04865

L-alanine degradation III
1. alanine aminotransferase;alanine:2-oxoglutarate aminotransferase;alanine transaminase;glutamatemdashpyruvate aminotransferase;L-alanine:2-oxoglutarate aminotransferase, EC 2.6.1.2
   2-oxoglutarate + L-alanine <-> L-glutamate + pyruvate  (system)
   Genes: CGC63_RS04865

L-arginine degradation III (arginine decarboxylase/agmatinase pathway)
1. agmatinase, EC 3.5.3.11
   agmatine + H2O -> putrescine + urea  (system)
   Genes: speB

putrescine biosynthesis I
1. agmatinase, EC 3.5.3.11
   agmatine + H2O -> putrescine + urea  (system)
   Genes: speB

putrescine biosynthesis IV
1. agmatinase, EC 3.5.3.11
   agmatine + H2O -> putrescine + urea  (system)
   Genes: speB

(aminomethyl)phosphonate degradation
1. adenine phosphoribosyltransferase, EC 2.4.2.7
   adenine + 5-phospho-alpha-D-ribose 1-diphosphate -> AMP + diphosphate  (system)
   Genes: CGC63_RS05230

adenine and adenosine salvage I
1. adenine phosphoribosyltransferase, EC 2.4.2.7
   adenine + 5-phospho-alpha-D-ribose 1-diphosphate -> AMP + diphosphate  (system)
   Genes: CGC63_RS05230

adenine and adenosine salvage II
1. adenine phosphoribosyltransferase, EC 2.4.2.7
   adenine + 5-phospho-alpha-D-ribose 1-diphosphate -> AMP + diphosphate  (system)
   Genes: CGC63_RS05230

glyphosate degradation III
1. adenine phosphoribosyltransferase, EC 2.4.2.7
   adenine + 5-phospho-alpha-D-ribose 1-diphosphate -> AMP + diphosphate  (system)
   Genes: CGC63_RS05230

L-cysteine biosynthesis VI (from L-methionine)
1. S-adenosylhomocysteine nucleosidase, EC 3.2.2.9
   S-adenosyl-L-homocysteine + H2O -> adenine + S-ribosyl-L-homocysteine  (system)
   Genes: WP_004223876.1
2. S-ribosylhomocysteine lyase, EC 4.4.1.21
   S-ribosyl-L-homocysteine -> autoinducer 2 + L-homocysteine  (system)
   Genes: CGC63_RS05585

S-adenosyl-L-methionine cycle I
1. S-adenosylhomocysteine nucleosidase, EC 3.2.2.9
   S-adenosyl-L-homocysteine + H2O -> adenine + S-ribosyl-L-homocysteine  (system)
   Genes: WP_004223876.1
2. S-ribosylhomocysteine lyase, EC 4.4.1.21
   S-ribosyl-L-homocysteine -> autoinducer 2 + L-homocysteine  (system)
   Genes: CGC63_RS05585

autoinducer AI-2 biosynthesis I
1. S-adenosylhomocysteine nucleosidase, EC 3.2.2.9
   S-adenosyl-L-homocysteine + H2O -> adenine + S-ribosyl-L-homocysteine  (system)
   Genes: WP_004223876.1
2. S-ribosylhomocysteine lyase, EC 4.4.1.21
   S-ribosyl-L-homocysteine -> autoinducer 2 + L-homocysteine  (system)
   Genes: CGC63_RS05585

autoinducer AI-2 biosynthesis II (Vibrio)
1. S-adenosylhomocysteine nucleosidase, EC 3.2.2.9
   S-adenosyl-L-homocysteine + H2O -> adenine + S-ribosyl-L-homocysteine  (system)
   Genes: WP_004223876.1
2. S-ribosylhomocysteine lyase, EC 4.4.1.21
   S-ribosyl-L-homocysteine -> autoinducer 2 + L-homocysteine  (system)
   Genes: CGC63_RS05585

adenine and adenosine salvage V
1. adenosine deaminase, EC 3.5.4.4
   adenosine + H+ + H2O -> ammonium + inosine  (system)
   Genes: add

L-cysteine biosynthesis I
1. serine acetyltransferase;serine O-acetyltransferase, EC 2.3.1.30
   acetyl-CoA + L-serine -> O-acetyl-L-serine + CoA  (system)
   Genes: epsC
2. cysteine synthase;L-cysteine synthase;O-acetylserine sulfhydrylase, EC 2.5.1.47
   O-acetyl-L-serine + hydrogen sulfide <-> acetate + L-cysteine + H+  (system)
   Genes: cysK

N-acetylneuraminate and N-acetylmannosamine degradation I
1. N-acetylneuraminate lyase, EC 4.1.3.3
   Neu5Ac <-> N-Acetyl-D-mannosamine + pyruvate  (system)
   Genes: CGC63_RS00215
2. N-acetylmannosamine-6-phosphate 2-epimerase, EC 5.1.3.9
   N-acetyl-D-mannosamine 6-phosphate <-> N-Acetyl-D-glucosamine 6-phosphate  (system)
   Genes: CGC63_RS00210

N-acetylneuraminate and N-acetylmannosamine degradation II
1. N-acetylneuraminate lyase, EC 4.1.3.3
   Neu5Ac <-> N-Acetyl-D-mannosamine + pyruvate  (system)
   Genes: CGC63_RS00215

L-ornithine biosynthesis I
1. acetylornithine aminotransferase;acetylornithine transaminase;N-acetylornithine aminotransferase, EC 2.6.1.11
   2-oxoglutarate + N-acetyl-L-ornithine <-> N-acetyl-L-glutamate 5-semialdehyde + L-glutamate  (system)
   Genes: CGC63_RS10815

L-homocysteine biosynthesis
1. O-acetylhomoserine sulfhydrylase, EC 2.5.1.49
   O-acetyl-L-homoserine + hydrogen sulfide <-> acetate + L-homocysteine + H+  (system)
   Genes: CGC63_RS00135

L-valine biosynthesis
1. pyruvate:pyruvate acetaldehydetransferase (decarboxylating);alpha-acetolactate synthase;(S)-2-acetolactate synthase, EC 2.2.1.6
   H+ + 2 pyruvate -> (S)-2-acetolactate + CO2  (system)
   Genes: ilvB or ilvN
2. (R)-2,3-dihydroxy-3-methylbutanoate isomeroreductase;(2R)-2,3-dihydroxy-3-methylbutanoate:NADP+ oxidoreductase (isomerizing), EC 1.1.1.86
   (S)-2-acetolactate + NADPH + H+ -> (2R)-2,3-dihydroxy-3-methylbutanoate + NADP+  (system)
   Genes: ilvC